The Consensus Genome-Scale Metabolic Model of Yeast (cltorrealba/DC_dFBA_Zenteno): Cyclic nucleotide metabolism
Organism: Saccharomyces cerevisiae S288C
3 reactions and 1 gene.

reaction | equation | compartment | EC | gene rule | PMID
r_0155: ADP-ribose 2,3-cyclic phosphodiesterase | 2',3'-cyclic AMP + H2O => adenosine 2'-phosphate + H+ | cytoplasm | 3.1.4.37 | CPD1 [YGR247W] | 10734185
r_4372: cyclic phosphodiesterase | H2O + 2',3'-cyclic UMP => H+ + uridine 2'-phosphate | cytoplasm | 3.1.4.37 | CPD1 [YGR247W] | -
r_4388: cyclic phosphodiesterase | H2O + 2',3'-cyclic CMP => H+ + cytidine 2'-phosphate | cytoplasm | 3.1.4.37 | CPD1 [YGR247W] | -